# Monobactam biosynthesis - Chlamydia trachomatis D/UW-3/CX
KEGG pathway ctr00261
Organism: Chlamydia trachomatis D/UW-3/CX (Prokaryotes > Bacteria > Chlamydiota > Chlamydia)
Derived from the reference map by orthology, which does not show that the pathway is active here.
Class: Metabolism > Biosynthesis of other secondary metabolites

[Reactions]
- L-Aspartate => 4-Phospho-L-aspartate. ATP + L-Aspartate <=> ADP + 4-Phospho-L-aspartate (R00480, EC 2.7.2.4). Catalysed by aspartate kinase: lysC (CT_362).
- Pyruvate + L-Aspartate 4-semialdehyde => (2S,4S)-4-Hydroxy-2,3,4,5-tetrahydrodipicolinate. L-Aspartate 4-semialdehyde + Pyruvate <=> (2S,4S)-4-Hydroxy-2,3,4,5-tetrahydrodipicolinate + H2O (R10147, EC 4.3.3.7). Catalysed by 4-hydroxy-tetrahydrodipicolinate synthase: dapA (CT_361).
- (2S,4S)-4-Hydroxy-2,3,4,5-tetrahydrodipicolinate => 2,3,4,5-Tetrahydrodipicolinate. 2,3,4,5-Tetrahydrodipicolinate + NAD+ + H2O <=> (2S,4S)-4-Hydroxy-2,3,4,5-tetrahydrodipicolinate + NADH + H+ (R04198, EC 1.17.1.8). Catalysed by 4-hydroxy-tetrahydrodipicolinate reductase: dapB (CT_364).
- (2S,4S)-4-Hydroxy-2,3,4,5-tetrahydrodipicolinate => 2,3,4,5-Tetrahydrodipicolinate. 2,3,4,5-Tetrahydrodipicolinate + NADP+ + H2O <=> (2S,4S)-4-Hydroxy-2,3,4,5-tetrahydrodipicolinate + NADPH + H+ (R04199, EC 1.17.1.8). Catalysed by 4-hydroxy-tetrahydrodipicolinate reductase: dapB.

[Other genes on the map]
- asd (CT_363): aspartate-semialdehyde dehydrogenase [K00133; EC 1.2.1.11]
